Threonine and Lysine Metabolism in an organism or community that the file does not name
Subsystem of SRR9206344.asm1 (Gibbons-Lab/2021_microbiome_course_data), a genome-scale metabolic model of an organism or community that the file does not name. It holds 16 reactions and 21 genes.
The model file names no subsystems; reactions are grouped by the subsystem or pathway that their identifiers have in BiGG, VMH, KEGG or MetaCyc, so a group may be only a fragment of its pathway.

1. Aspartate kinase, EC 2.7.2.4
   L-Aspartate + ATP <-> 4-Phospho-L-aspartate + ADP  (cytosol)
   Genes: k141_42_128 or k141_48_330
   Rhea 23776, 23777; KEGG R00480; MetaNetX MNXR96085

2. Aspartate-semialdehyde dehydrogenase, EC 1.2.1.11
   L-Aspartate 4-semialdehyde + NADP+ + Phosphate <-> 4-Phospho-L-aspartate + H+ + NADPH  (cytosol)
   Genes: k141_48_341
   Rhea 24284, 24285; KEGG R02291; MetaNetX MNXR96039

3. L-allo-threonine dehydrogenase, EC 1.1.1.381
   L-Allo-threonine + NADP+ <-> L-2-Amino-3-oxobutanoate + H+ + NADPH  (cytosol)
   Genes: k141_51_165
   Rhea 30055, 30056; KEGG R10851; MetaNetX MNXR96121

4. Homoserine dehydrogenase (NADPH), EC 1.1.1.3
   L-Homoserine + NADP+ <-> L-Aspartate 4-semialdehyde + H+ + NADPH  (cytosol)
   Genes: k141_42_128 or k141_48_330
   Rhea 15761, 15762; KEGG R01775; MetaNetX MNXR100734

5. Dihydrodipicolinate synthase
   L-Aspartate 4-semialdehyde + Pyruvate -> 2,3-Dihydrodipicolinate + 2 H2O + H+  (cytosol)
   Genes: k141_65_56
   Rhea 14845, 14846; MetaNetX MNXR125801

6. Dihydrodipicolinate reductase (NADPH), EC 1.3.1.26
   2,3-Dihydrodipicolinate + H+ + NADPH -> NADP+ + 2,3,4,5-Tetrahydrodipicolinate  (cytosol)
   Genes: k141_42_177
   MetaNetX MNXR134418

7. Tetrahydrodipicolinate succinylase, EC 2.3.1.117
   H2O + Succinyl-CoA + 2,3,4,5-Tetrahydrodipicolinate -> CoA + N-Succinyl-2-L-amino-6-oxoheptanedioate  (cytosol)
   Genes: k141_31_18 or k141_48_328
   Rhea 17325, 17326; KEGG R04365; MetaNetX MNXR104806

8. Succinyldiaminopimelate transaminase, EC 2.6.1.17
   2-Oxoglutarate + N-Succinyl-LL-2,6-diaminoheptanedioate <-> L-Glutamate + N-Succinyl-2-L-amino-6-oxoheptanedioate  (cytosol)
   Genes: k141_28_30 or k141_31_40 or k141_42_160 or k141_48_62 or k141_51_83
   Rhea 11960, 11961; KEGG R04475; MetaNetX MNXR104301

9. Homoserine kinase, EC 2.7.1.39
   ATP + L-Homoserine -> ADP + H+ + O-Phospho-L-homoserine  (cytosol)
   Genes: k141_21_31
   Rhea 13985, 13986; KEGG R01771; MetaNetX MNXR100737

10. Threonine synthase, EC 4.2.3.1
   H2O + O-Phospho-L-homoserine -> Phosphate + L-Threonine  (cytosol)
   Genes: k141_21_30 or k141_31_11
   Rhea 10840, 10841; KEGG R01466; MetaNetX MNXR104846

11. Threonine aldolase, EC 4.1.2.48, 4.1.2.5
   L-Threonine -> Acetaldehyde + Glycine  (cytosol)
   Genes: k141_31_58
   Rhea 19625, 19626; KEGG R00751; MetaNetX MNXR104833

12. Phospho-L-threonine phosphatase (periplasmic), EC 3.1.3
   H2O + L-Threonine O-3-phosphate -> Phosphate + L-Threonine  (periplasm)
   Genes: k141_67_44
   Rhea 30579, 30580; MetaNetX MNXR103332

13. Succinyl-diaminopimelate desuccinylase, EC 3.5.1.18
   H2O + N-Succinyl-LL-2,6-diaminoheptanedioate -> LL-2,6-Diaminoheptanedioate + Succinate  (cytosol)
   Genes: k141_42_20
   Rhea 22608, 22609; KEGG R02734; MetaNetX MNXR104300

14. Diaminopimelate epimerase, EC 5.1.1.7
   LL-2,6-Diaminoheptanedioate <-> Meso-2,6-Diaminoheptanedioate  (cytosol)
   Genes: k141_64_23
   Rhea 15393, 15394; KEGG R02735; MetaNetX MNXR97143

15. Diaminopimelate decarboxylase, EC 4.1.1.20
   Meso-2,6-Diaminoheptanedioate + H+ -> CO2 + L-Lysine  (cytosol)
   Genes: k141_42_70
   Rhea 15101, 15102; KEGG R00451; MetaNetX MNXR97141

16. L-allo-Threonine Aldolase
   L-Allo-threonine -> Acetaldehyde + Glycine  (cytosol)
   Genes: k141_31_58